Pathway: Carbon metabolism - Corvus cornix (hooded crow)
KEGG pathway ccw01200
Organism: Corvus cornix (hooded crow) (Eukaryotes > Animals > Birds > Passeriformes)
Projected from a reference pathway through KEGG orthologs, so not all of it need apply to this organism.
Class: Pathway map

[Pentose phosphate pathway (Pentose phosphate cycle) (module M00004, complete in this genome)]
1) beta-D-Glucose 6-phosphate => D-Glucono-1,5-lactone 6-phosphate. beta-D-Glucose 6-phosphate + NADP+ <=> D-Glucono-1,5-lactone 6-phosphate + NADPH + H+ (R02736, EC 1.1.1.363, 1.1.1.49). Catalysed by glucose-6-phosphate 1-dehydrogenase: G6PD (120412224); hexose-6-phosphate dehydrogenase: H6PD (104693331). Alternatively: beta-D-Glucose 6-phosphate + NAD+ <=> D-Glucono-1,5-lactone 6-phosphate + NADH + H+ (R10907, EC 1.1.1.363). Catalysed by glucose-6-phosphate 1-dehydrogenase: G6PD.
2) D-Glucono-1,5-lactone 6-phosphate => 6-Phospho-D-gluconate. D-Glucono-1,5-lactone 6-phosphate + H2O <=> 6-Phospho-D-gluconate (R02035, EC 3.1.1.31). Catalysed by hexose-6-phosphate dehydrogenase: H6PD.
3) 6-Phospho-D-gluconate => D-Ribulose 5-phosphate. 6-Phospho-D-gluconate + NADP+ <=> D-Ribulose 5-phosphate + CO2 + NADPH + H+ (R01528, EC 1.1.1.44). Catalysed by 6-phosphogluconate dehydrogenase: PGD (104693345). Alternatively: 6-Phospho-D-gluconate + NAD+ <=> D-Ribulose 5-phosphate + CO2 + NADH + H+ (R10221, EC 1.1.1.343). Catalysed by 6-phosphogluconate dehydrogenase: PGD.
4) D-Ribulose 5-phosphate <=> D-Xylulose 5-phosphate (R01529, EC 5.1.3.1). Catalysed by ribulose-phosphate 3-epimerase: RPE (104694534).
5) From the product of step 3: D-Ribulose 5-phosphate <=> D-Ribose 5-phosphate. D-Ribose 5-phosphate <=> D-Ribulose 5-phosphate (R01056, EC 5.3.1.6). Catalysed by ribose 5-phosphate isomerase A: RPIA (104690819).
6) D-Ribose 5-phosphate + D-Xylulose 5-phosphate <=> Sedoheptulose 7-phosphate + D-Glyceraldehyde 3-phosphate. Sedoheptulose 7-phosphate + D-Glyceraldehyde 3-phosphate <=> D-Ribose 5-phosphate + D-Xylulose 5-phosphate (R01641, EC 2.2.1.1). Catalysed by transketolase: TKT (104683255).
7) Sedoheptulose 7-phosphate + D-Glyceraldehyde 3-phosphate <=> D-Erythrose 4-phosphate + D-Fructose 6-phosphate (R08575, EC 2.2.1.2). Catalysed by transaldolase: TALDO1 (104684626).
8) D-Erythrose 4-phosphate + D-Xylulose 5-phosphate <=> D-Fructose 6-phosphate + D-Glyceraldehyde 3-phosphate. D-Fructose 6-phosphate + D-Glyceraldehyde 3-phosphate <=> D-Erythrose 4-phosphate + D-Xylulose 5-phosphate (R01067, EC 2.2.1.1). Catalysed by transketolase: TKT.
9) D-Fructose 6-phosphate <=> alpha-D-Glucose 6-phosphate. alpha-D-Glucose 6-phosphate <=> D-Fructose 6-phosphate (R13199, EC 5.3.1.9). Catalysed by glucose-6-phosphate isomerase: GPI (104687530).
10) alpha-D-Glucose 6-phosphate <=> beta-D-Glucose 6-phosphate (R02739, EC 5.3.1.9). Catalysed by glucose-6-phosphate isomerase: GPI.

[Glycolysis (Embden-Meyerhof pathway), glucose => pyruvate (module M00001, complete in this genome)]
1) alpha-D-Glucose => alpha-D-Glucose 6-phosphate. ATP + alpha-D-Glucose <=> ADP + alpha-D-Glucose 6-phosphate (R01786, EC 2.7.1.1, 2.7.1.2). Catalysed by hexokinase: 104683168, HK3 (104689523), HK1 (104690144), 104690146; glucokinase: GCK (104683184). Alternatively: alpha-D-Glucose + ADP <=> alpha-D-Glucose 6-phosphate + AMP (R09085, EC 2.7.1.147). Catalysed by ADP-dependent glucokinase: ADPGK (104697511).
2) alpha-D-Glucose 6-phosphate <=> D-Fructose 6-phosphate. Reaction R13199 (GPI), as in step 9 of module M00004.
3) D-Fructose 6-phosphate => D-Fructose 1,6-bisphosphate. ATP + D-Fructose 6-phosphate <=> ADP + D-Fructose 1,6-bisphosphate (R00756, EC 2.7.1.11). Catalysed by 6-phosphofructokinase 1: PFKP (104686451), PFKL (104696736).
4) D-Fructose 1,6-bisphosphate <=> Glycerone phosphate + D-Glyceraldehyde 3-phosphate (R01068, EC 4.1.2.13). Catalysed by fructose-bisphosphate aldolase, class I: ALDOC (104691059), ALDOB (104698001).
5) Glycerone phosphate <=> D-Glyceraldehyde 3-phosphate. D-Glyceraldehyde 3-phosphate <=> Glycerone phosphate (R01015, EC 5.3.1.1). Catalysed by triosephosphate isomerase (TIM): TPI1 (104687129).
6) D-Glyceraldehyde 3-phosphate <=> 3-Phospho-D-glyceroyl phosphate. D-Glyceraldehyde 3-phosphate + Orthophosphate + NAD+ <=> 3-Phospho-D-glyceroyl phosphate + NADH + H+ (R01061, EC 1.2.1.12). Catalysed by glyceraldehyde 3-phosphate dehydrogenase (phosphorylating): GAPDH (104687218).
7) 3-Phospho-D-glyceroyl phosphate <=> 3-Phospho-D-glycerate. ATP + 3-Phospho-D-glycerate <=> ADP + 3-Phospho-D-glyceroyl phosphate (R01512, EC 2.7.2.3). Catalysed by phosphoglycerate kinase: PGK1 (104691621).
8) 3-Phospho-D-glycerate <=> 2-Phospho-D-glycerate. 2-Phospho-D-glycerate <=> 3-Phospho-D-glycerate (R01518, EC 5.4.2.11). Catalysed by 2,3-bisphosphoglycerate-dependent phosphoglycerate mutase: PGAM1 (104697898).
9) 2-Phospho-D-glycerate <=> Phosphoenolpyruvate. 2-Phospho-D-glycerate <=> Phosphoenolpyruvate + H2O (R00658, EC 4.2.1.11). Catalysed by enolase 1/2/3: ENO2 (104687131), ENO1 (104693328); enolase 4: ENO4 (104697863).
10) Phosphoenolpyruvate => Pyruvate. ATP + Pyruvate <=> ADP + Phosphoenolpyruvate (R00200, EC 2.7.1.40). Catalysed by pyruvate kinase: PKM (104697507).

[Glycine cleavage system (module M00621, complete in this genome)]
1) Glycine + Lipoylprotein <=> [Protein]-S8-aminomethyldihydrolipoyllysine + CO2 (R03425, EC 1.4.4.2). Catalysed by glycine cleavage system P protein (glycine dehydrogenase): GLDC (104685184).
2) [Protein]-S8-aminomethyldihydrolipoyllysine + Tetrahydrofolate <=> Dihydrolipoylprotein + 5,10-Methylenetetrahydrofolate + Ammonia (R04125, EC 2.1.2.10). Catalysed by glycine cleavage system T protein (aminomethyltransferase): AMT (104683422).
3) Dihydrolipoylprotein => Lipoylprotein. Dihydrolipoylprotein + NAD+ <=> Lipoylprotein + NADH + H+ (R03815, EC 1.8.1.4). Catalysed by dihydrolipoyl dehydrogenase: DLD (104686918).
4) From the substrate of step 2: Glycine + Tetrahydrofolate => Ammonia + 5,10-Methylenetetrahydrofolate. Glycine + Tetrahydrofolate + NAD+ <=> 5,10-Methylenetetrahydrofolate + Ammonia + CO2 + NADH + H+ (R01221, EC 1.4.1.27). Catalysed by glycine cleavage system P protein (glycine dehydrogenase): GLDC; dihydrolipoyl dehydrogenase: DLD; glycine cleavage system T protein (aminomethyltransferase): AMT; glycine cleavage system H protein: GCSH (104691897).

[Serine biosynthesis, glycerate-3P => serine (module M00020, complete in this genome)]
1) 3-Phospho-D-glycerate => 3-Phosphonooxypyruvate. 3-Phospho-D-glycerate + NAD+ <=> 3-Phosphonooxypyruvate + NADH + H+ (R01513, EC 1.1.1.95). Catalysed by D-3-phosphoglycerate dehydrogenase / 2-oxoglutarate reductase: PHGDH (104695603).
2) 3-Phosphonooxypyruvate => O-Phospho-L-serine. O-Phospho-L-serine + 2-Oxoglutarate <=> 3-Phosphonooxypyruvate + L-Glutamate (R04173, EC 2.6.1.52). Catalysed by phosphoserine aminotransferase: PSAT1 (104691991).
3) O-Phospho-L-serine => L-Serine. O-Phospho-L-serine + H2O <=> L-Serine + Orthophosphate (R00582, EC 3.1.3.3). Catalysed by phosphoserine phosphatase: PSPH (104691088).

[Propanoyl-CoA metabolism, propanoyl-CoA => succinyl-CoA (module M00741, complete in this genome)]
1) Propanoyl-CoA => (S)-Methylmalonyl-CoA. ATP + Propanoyl-CoA + HCO3- <=> ADP + Orthophosphate + (S)-Methylmalonyl-CoA (R01859, EC 6.4.1.3). Catalysed by propionyl-CoA carboxylase alpha subunit: PCCA (104685983); propionyl-CoA carboxylase beta subunit: PCCB (104696686).
2) (S)-Methylmalonyl-CoA => (R)-Methylmalonyl-CoA. (R)-Methylmalonyl-CoA <=> (S)-Methylmalonyl-CoA (R02765, EC 5.1.99.1). Catalysed by methylmalonyl-CoA/ethylmalonyl-CoA epimerase: MCEE (104684031).
3) (R)-Methylmalonyl-CoA <=> Succinyl-CoA (R00833, EC 5.4.99.2). Catalysed by methylmalonyl-CoA mutase: MMUT (104685373).

[Reductive pentose phosphate cycle (Calvin cycle) (module M00165, partly present)]
1) CO2 + D-Ribulose 1,5-bisphosphate => 3-Phospho-D-glycerate. Reaction R00024. No gene is listed for this step.
2) 3-Phospho-D-glycerate <=> 3-Phospho-D-glyceroyl phosphate. Reaction R01512 (PGK1), as in step 7 of module M00001.
3) 3-Phospho-D-glyceroyl phosphate <=> D-Glyceraldehyde 3-phosphate. Reaction R01061 (GAPDH), as in step 6 of module M00001.
4) D-Glyceraldehyde 3-phosphate <=> Glycerone phosphate. Reaction R01015 (TPI1), as in step 5 of module M00001.
5) D-Glyceraldehyde 3-phosphate + Glycerone phosphate <=> D-Fructose 1,6-bisphosphate. Reaction R01068 (ALDOC, ALDOB), as in step 4 of module M00001.
6) D-Fructose 1,6-bisphosphate => D-Fructose 6-phosphate. D-Fructose 1,6-bisphosphate + H2O <=> D-Fructose 6-phosphate + Orthophosphate (R00762, EC 3.1.3.11). Catalysed by fructose-1,6-bisphosphatase I: 104692010, 104692011.
7) D-Fructose 6-phosphate + D-Glyceraldehyde 3-phosphate <=> D-Erythrose 4-phosphate + D-Xylulose 5-phosphate. Reaction R01067 (TKT), as in step 8 of module M00004.
8) D-Erythrose 4-phosphate + Glycerone phosphate => Sedoheptulose 1,7-bisphosphate. Sedoheptulose 1,7-bisphosphate <=> Glycerone phosphate + D-Erythrose 4-phosphate (R01829, EC 4.1.2.13). Catalysed by fructose-bisphosphate aldolase, class I: ALDOC, ALDOB.
9) From the product of step 7: D-Erythrose 4-phosphate + D-Fructose 6-phosphate <=> Sedoheptulose 7-phosphate + D-Glyceraldehyde 3-phosphate. Reaction R08575 (TALDO1), as in step 7 of module M00004.
10) From the product of step 8: Sedoheptulose 1,7-bisphosphate => Sedoheptulose 7-phosphate. Reaction R01845. No gene is listed for this step.
11) Sedoheptulose 7-phosphate + D-Glyceraldehyde 3-phosphate <=> D-Ribose 5-phosphate + D-Xylulose 5-phosphate. Reaction R01641 (TKT), as in step 6 of module M00004.
12) D-Ribose 5-phosphate <=> D-Ribulose 5-phosphate. Reaction R01056 (RPIA), as in step 5 of module M00004.
13) From the product of step 11: D-Xylulose 5-phosphate <=> D-Ribulose 5-phosphate. Reaction R01529 (RPE), as in step 4 of module M00004.
14) D-Ribulose 5-phosphate => D-Ribulose 1,5-bisphosphate. Reaction R01523. No gene is listed for this step.

[Citrate cycle (TCA cycle, Krebs cycle) (module M00009, partly present)]
1) Acetyl-CoA + Oxaloacetate <=> Citrate. Reaction R00351. No gene is listed for this step.
2) Citrate => Isocitrate. Citrate <=> cis-Aconitate + H2O (R01325, EC 4.2.1.3). Catalysed by aconitate hydratase: ACO1 (104689782), ACO2 (104696535). Then: Isocitrate <=> cis-Aconitate + H2O (R01900, EC 4.2.1.3). Catalysed by aconitate hydratase: ACO1, ACO2. Alternatively: Citrate <=> Isocitrate (R01324, EC 4.2.1.3). Catalysed by aconitate hydratase: ACO1, ACO2.
3) Isocitrate => 2-Oxoglutarate. Isocitrate + NADP+ <=> Oxalosuccinate + NADPH + H+ (R01899, EC 1.1.1.42). Catalysed by isocitrate dehydrogenase: IDH2 (104683856), IDH1 (104693819). Then: Oxalosuccinate <=> 2-Oxoglutarate + CO2 (R00268, EC 1.1.1.42). Catalysed by isocitrate dehydrogenase: IDH2, IDH1. Alternatively: Isocitrate + NADP+ <=> 2-Oxoglutarate + CO2 + NADPH + H+ (R00267, EC 1.1.1.42). Catalysed by isocitrate dehydrogenase: IDH2, IDH1. Alternatively: Isocitrate + NAD+ <=> 2-Oxoglutarate + CO2 + NADH + H+ (R00709, EC 1.1.1.41). Catalysed by isocitrate dehydrogenase (NAD+): IDH3A (104697486).
4) 2-Oxoglutarate + Enzyme N6-(lipoyl)lysine => [Dihydrolipoyllysine-residue succinyltransferase] S-succinyldihydrolipoyllysine. 2-Oxoglutarate + Thiamin diphosphate <=> 3-Carboxy-1-hydroxypropyl-ThPP + CO2 (R00621, EC 1.2.4.2). Catalysed by 2-oxoglutarate dehydrogenase E1 component: OGDH (104683160), OGDHL (104690199). Then: 3-Carboxy-1-hydroxypropyl-ThPP + Enzyme N6-(lipoyl)lysine <=> [Dihydrolipoyllysine-residue succinyltransferase] S-succinyldihydrolipoyllysine + Thiamin diphosphate (R03316, EC 1.2.4.2). Catalysed by 2-oxoglutarate dehydrogenase E1 component: OGDH, OGDHL. Alternatively: 2-Oxoglutarate + Enzyme N6-(lipoyl)lysine <=> [Dihydrolipoyllysine-residue succinyltransferase] S-succinyldihydrolipoyllysine + CO2 (R01700, EC 1.2.4.2). Catalysed by 2-oxoglutarate dehydrogenase E1 component: OGDH, OGDHL.
5) [Dihydrolipoyllysine-residue succinyltransferase] S-succinyldihydrolipoyllysine => Succinyl-CoA + Enzyme N6-(dihydrolipoyl)lysine. Succinyl-CoA + Enzyme N6-(dihydrolipoyl)lysine <=> CoA + [Dihydrolipoyllysine-residue succinyltransferase] S-succinyldihydrolipoyllysine (R02570, EC 2.3.1.61). Catalysed by 2-oxoglutarate dehydrogenase E2 component (dihydrolipoamide succinyltransferase): DLST (104685193).
6) Enzyme N6-(dihydrolipoyl)lysine => Enzyme N6-(lipoyl)lysine. Enzyme N6-(dihydrolipoyl)lysine + NAD+ <=> Enzyme N6-(lipoyl)lysine + NADH + H+ (R07618, EC 1.8.1.4). Catalysed by dihydrolipoyl dehydrogenase: DLD.
7) Succinyl-CoA <=> Succinate. GTP + Succinate + CoA <=> GDP + Orthophosphate + Succinyl-CoA (R00432, EC 6.2.1.4). Catalysed by succinyl-CoA synthetase alpha subunit: SUCLG1 (104690936); succinyl-CoA synthetase beta subunit: SUCLG2 (104683355), SUCLA2 (104689974). Alternatively: ITP + Succinate + CoA <=> IDP + Orthophosphate + Succinyl-CoA (R00727, EC 6.2.1.4). Catalysed by succinyl-CoA synthetase alpha subunit: SUCLG1; succinyl-CoA synthetase beta subunit: SUCLG2, SUCLA2.
8) Succinate <=> Fumarate. Quinone + Succinate <=> Hydroquinone + Fumarate (R02164, EC 1.3.5.1). Catalysed by succinate dehydrogenase (ubiquinone) flavoprotein subunit: SDHA (104685847); succinate dehydrogenase (ubiquinone) membrane anchor subunit: SDHD (104692077).
9) Fumarate <=> (S)-Malate. (S)-Malate <=> Fumarate + H2O (R01082, EC 4.2.1.2). Catalysed by fumarate hydratase, class II: FH (104685848).
10) (S)-Malate <=> Oxaloacetate. (S)-Malate + NAD+ <=> Oxaloacetate + NADH + H+ (R00342, EC 1.1.1.37). Catalysed by malate dehydrogenase: MDH1 (104696612); malate dehydrogenase: MDH2 (104691227).

[Photorespiration (module M00532, partly present)]
1) D-Ribulose 1,5-bisphosphate => 2-Phosphoglycolate + 3-Phospho-D-glycerate. Reaction R03140. No gene is listed for this step.
2) 2-Phosphoglycolate => Glycolate. 2-Phosphoglycolate + H2O <=> Glycolate + Orthophosphate (R01334, EC 3.1.3.18). Catalysed by phosphoglycolate phosphatase: PGP (104684740).
3) Glycolate + Oxygen <=> Glyoxylate + Hydrogen peroxide (R00475, EC 1.1.3.15). Catalysed by (S)-2-hydroxy-acid oxidase: HAO2 (104687104), HAO1 (104691516).
4) Hydrogen peroxide => Oxygen. 2 Hydrogen peroxide <=> Oxygen + 2 H2O (R00009, EC 1.11.1.6). Catalysed by catalase: CAT (104697640).
5) From the product of step 3: Glyoxylate + L-Glutamate => 2-Oxoglutarate + Glycine. Glycine + 2-Oxoglutarate <=> Glyoxylate + L-Glutamate (R00372, EC 2.6.1.44). Catalysed by alanine-glyoxylate transaminase / (R)-3-amino-2-methylpropionate-pyruvate transaminase: AGXT2 (104686756).
  Alternative to step 5: Glyoxylate => Glycine. L-Alanine + Glyoxylate <=> Pyruvate + Glycine (R00369, EC 2.6.1.44). Catalysed by alanine-glyoxylate transaminase / (R)-3-amino-2-methylpropionate-pyruvate transaminase: AGXT2.
6) Glycine => L-Serine. 5,10-Methylenetetrahydrofolate + Glycine + H2O <=> Tetrahydrofolate + L-Serine (R00945, EC 2.1.2.1). Catalysed by glycine hydroxymethyltransferase: SHMT1 (104684770).
7) L-Serine + Glyoxylate => Hydroxypyruvate + Glycine. Reaction R00588. No gene is listed for this step.
8) Hydroxypyruvate => D-Glycerate. Reaction R01388 or R01392. No gene is listed for this step.
9) D-Glycerate => 3-Phospho-D-glycerate. Reaction R01514. No gene is listed for this step.
10) From the product of step 7: Glycine => Ammonia. Reaction R01221 (GLDC, DLD, AMT, GCSH), as in step 4 of module M00621.

[Malonate semialdehyde pathway, propanoyl-CoA => acetyl-CoA (module M00013, partly present)]
1) Propanoyl-CoA => Propenoyl-CoA. Electron-transferring flavoprotein + Propanoyl-CoA <=> Reduced electron-transferring flavoprotein + Propenoyl-CoA (R04432, EC 1.3.8.1). Catalysed by butyryl-CoA dehydrogenase: ACADS (104688759). Alternatively: Propanoyl-CoA + Oxygen <=> Propenoyl-CoA + Hydrogen peroxide (R12356, EC 1.3.3.6). Catalysed by acyl-CoA oxidase: ACOX3 (104690761), ACOX1 (104694389).
2) Propenoyl-CoA => 3-Hydroxypropionyl-CoA. 3-Hydroxypropionyl-CoA <=> Propenoyl-CoA + H2O (R03045, EC 4.2.1.17). Catalysed by enoyl-CoA hydratase: ECHS1 (104695097).
3) 3-Hydroxypropionyl-CoA => 3-Hydroxypropanoate. 3-Hydroxypropanoate + CoA <=> 3-Hydroxypropionyl-CoA + H2O (R03158, EC 3.1.2.4). Catalysed by 3-hydroxyisobutyryl-CoA hydrolase: HIBCH (104693733).
4) 3-Hydroxypropanoate => 3-Oxopropanoate. Reaction R01608. No gene is listed for this step.
5) 3-Oxopropanoate => Acetyl-CoA. 3-Oxopropanoate + CoA + NAD+ <=> Acetyl-CoA + CO2 + NADH + H+ (R00705, EC 1.2.1.18, 1.2.1.27). Catalysed by malonate-semialdehyde dehydrogenase (acetylating) / methylmalonate-semialdehyde dehydrogenase: ALDH6A1 (104685047). Alternatively: 3-Oxopropanoate + CoA + NADP+ <=> Acetyl-CoA + CO2 + NADPH + H+ (R00706, EC 1.2.1.18). Catalysed by malonate-semialdehyde dehydrogenase (acetylating) / methylmalonate-semialdehyde dehydrogenase: ALDH6A1.

[C4-dicarboxylic acid cycle, NAD - malic enzyme type (module M00171, partly present)]
1) Phosphoenolpyruvate => Oxaloacetate. Reaction R00345. No gene is listed for this step.
2) Oxaloacetate <=> L-Aspartate. L-Aspartate + 2-Oxoglutarate <=> Oxaloacetate + L-Glutamate (R00355, EC 2.6.1.1). Catalysed by aspartate aminotransferase, cytoplasmic: GOT1 (104697906); aspartate aminotransferase, mitochondrial: GOT2 (104687524).
3) L-Aspartate <=> Oxaloacetate. Reaction R00355 (GOT1, GOT2), as in step 2 of module M00171.
4) Oxaloacetate <=> (S)-Malate. Reaction R00342 (MDH1, MDH2), as in step 10 of module M00009.
5) (S)-Malate <=> Pyruvate. (S)-Malate + NAD+ <=> Pyruvate + CO2 + NADH + H+ (R00214, EC 1.1.1.38). Catalysed by malate dehydrogenase (oxaloacetate-decarboxylating): ME2 (104686727).
6) Pyruvate <=> L-Alanine. L-Alanine + 2-Oxoglutarate <=> Pyruvate + L-Glutamate (R00258, EC 2.6.1.2). Catalysed by alanine transaminase: GPT2 (104687442).
7) L-Alanine <=> Pyruvate. Reaction R00258 (GPT2), as in step 6 of module M00171.
8) Pyruvate => Phosphoenolpyruvate. Reaction R00206. No gene is listed for this step.

[Further reactions]
  Crotonoyl-CoA <=> (S)-3-Hydroxybutanoyl-CoA. (S)-3-Hydroxybutanoyl-CoA <=> Crotonoyl-CoA + H2O (R03026, EC 4.2.1.17). Catalysed by enoyl-CoA hydratase: ECHS1.
  Acetoacetyl-CoA <=> Acetyl-CoA. 2 Acetyl-CoA <=> CoA + Acetoacetyl-CoA (R00238, EC 2.3.1.9). Catalysed by acetyl-CoA C-acetyltransferase: ACAT1 (104690044), ACAT2 (104690357).
  (2S)-Ethylmalonyl-CoA <=> (2R)-Ethylmalonyl-CoA (R09979, EC 5.1.99.1). Catalysed by methylmalonyl-CoA/ethylmalonyl-CoA epimerase: MCEE.
  D-Glycerate => 2-Phospho-D-glycerate. D-Glycerate + ATP <=> 2-Phospho-D-glycerate + ADP (R08572, EC 2.7.1.165). Catalysed by glycerate 2-kinase: GLYCTK (104683243).
  Acetate => Acetyl-CoA. ATP + Acetate + CoA <=> AMP + Diphosphate + Acetyl-CoA (R00235, EC 6.2.1.1). Catalysed by acetyl-CoA synthetase: 104685076, ACSS2 (104687776), ACSS1 (104696657).
  Glycerone => Glycerone phosphate. ATP + Glycerone <=> ADP + Glycerone phosphate (R01011, EC 2.7.1.29). Catalysed by triose/dihydroxyacetone kinase / FAD-AMP lyase (cyclizing): TKFC (104684142).
  (S)-Malate <=> Pyruvate + CO2. (S)-Malate + NADP+ <=> Pyruvate + CO2 + NADPH + H+ (R00216, EC 1.1.1.40). Catalysed by malate dehydrogenase (oxaloacetate-decarboxylating)(NADP+): ME3 (104690315), ME1 (104692636).
  D-Ribose 5-phosphate <=> 5-Phospho-alpha-D-ribose 1-diphosphate. ATP + D-Ribose 5-phosphate <=> AMP + 5-Phospho-alpha-D-ribose 1-diphosphate (R01049, EC 2.7.6.1). Catalysed by ribose-phosphate pyrophosphokinase: PRPS2 (104686148), PRPS1 (104691734).
  2-Oxoglutarate <=> L-Glutamate. L-Glutamate + NADP+ + H2O <=> 2-Oxoglutarate + Ammonia + NADPH + H+ (R00248, EC 1.4.1.3). Catalysed by glutamate dehydrogenase (NAD(P)+): GLUD1 (104690190).
  Pyruvate => Acetyl-CoA. Pyruvate + CoA + NAD+ <=> Acetyl-CoA + CO2 + NADH + H+ (R00209, EC 1.2.1.104). Catalysed by pyruvate dehydrogenase E1 component subunit alpha: PDHA1 (104686339); pyruvate dehydrogenase E1 component subunit beta: PDHB (104683499); dihydrolipoyl dehydrogenase: DLD; pyruvate dehydrogenase E2 component (dihydrolipoyllysine-residue acetyltransferase): DLAT (104692183).
  Butanoyl-CoA => Crotonoyl-CoA. Butanoyl-CoA + FAD <=> FADH2 + Crotonoyl-CoA (R01175, EC 1.3.3.6, 1.3.8.1). Catalysed by acyl-CoA oxidase: ACOX3, ACOX1; butyryl-CoA dehydrogenase: ACADS.
  2-Oxoglutarate => Succinyl-CoA. 2-Oxoglutarate + CoA + NAD+ <=> Succinyl-CoA + CO2 + NADH + H+ (R08549, EC 1.2.1.105). Catalysed by 2-oxoglutarate dehydrogenase E1 component: OGDH, OGDHL; dihydrolipoyl dehydrogenase: DLD; 2-oxoglutarate dehydrogenase E2 component (dihydrolipoamide succinyltransferase): DLST.
  alpha-D-Glucose 6-phosphate <=> beta-D-Fructose 6-phosphate (R02740, EC 5.3.1.9). Catalysed by glucose-6-phosphate isomerase: GPI.
  L-Serine => Ammonia + Pyruvate. L-Serine <=> Pyruvate + Ammonia (R00220, EC 4.3.1.17, 4.3.1.19). Catalysed by threonine dehydratase: 104690224; L-serine/L-threonine ammonia-lyase: SDSL (104695004).
  Ammonia => Carbamoyl phosphate. 2 ATP + Ammonia + CO2 + H2O <=> 2 ADP + Orthophosphate + Carbamoyl phosphate (R00149, EC 6.3.4.16). Catalysed by carbamoyl-phosphate synthase (ammonia): CPS1 (104694540).
  D-Gluconic acid => 6-Phospho-D-gluconate. ATP + D-Gluconic acid <=> ADP + 6-Phospho-D-gluconate (R01737, EC 2.7.1.12). Catalysed by gluconokinase: IDNK (104691997).
  Formaldehyde => Formate. S-Formylglutathione + H2O <=> Formate + Glutathione (R00527, EC 3.1.2.12). Catalysed by S-formylglutathione hydrolase: ESD (104689978).
  Formaldehyde => Formate. S-(Hydroxymethyl)glutathione + NAD+ <=> S-Formylglutathione + NADH + H+ (R06983, EC 1.1.1.284). Catalysed by S-(hydroxymethyl)glutathione dehydrogenase / alcohol dehydrogenase: 104697283.
  D-Glucono-1,5-lactone => D-Gluconic acid. D-Glucono-1,5-lactone + H2O <=> D-Gluconic acid (R01519, EC 3.1.1.17). Catalysed by gluconolactonase: 104686023, 104686024.

[Modules complete in this genome]
  Serine biosynthesis, glycerate-3P => serine (M00020)
  Glycolysis, core module involving three-carbon compounds (M00002)
  Pentose phosphate pathway (Pentose phosphate cycle) (M00004)
  PRPP biosynthesis, ribose-5P => PRPP (M00005)
  Pentose phosphate pathway, oxidative phase, glucose-6P => ribulose-5P (M00006)
  Glycolysis (Embden-Meyerhof pathway), glucose => pyruvate (M00001)
  Pentose phosphate pathway, non-oxidative phase, fructose-6P => ribose-5P (M00007)
  Propanoyl-CoA metabolism, propanoyl-CoA => succinyl-CoA (M00741)
  Glycine cleavage system (M00621)
  Pyruvate oxidation, pyruvate => acetyl-CoA (M00307)
